140407_iJO1366_reduced_DM (dmccloskey/SBaaS): Murein Biosynthesis
Organism: Escherichia coli str. K-12 substr. MG1655
15 reactions and 10 genes.

reaction | equation | compartment | EC | gene rule | PMID
murein polymerizing transglycosylase | 2 Undecaprenyl-diphospho-N-acetylmuramoyl-(N-acetylglucosamine)-L-ala-D-glu-meso-2,6-diaminopimeloyl-D-ala-D-ala [cytoplasm] => 2 Undecaprenyl diphosphate [cytoplasm] + 2 H+ [cytoplasm] + two linked disacharide pentapeptide murein units (uncrosslinked, middle of chain) [periplasm] | several | - | (mrcA [b3396] and murJ [b1069]) or (mrcB [b0149] and murJ [b1069]) or (murJ [b1069] and pbpC [b2519]) | -
murein crosslinking transpeptidase 1A:(A2pm->D-ala) (periplasm) | two linked disacharide pentapeptide murein units (uncrosslinked, middle of chain) => two disacharide linked murein units, pentapeptide crosslinked tetrapeptide (A2pm->D-ala) (middle of chain) + D-Alanine | periplasm | - | ftsI [b0084] or mrdA [b0635] or mrcB [b0149] or mrcA [b3396] | -
murein D,D-carboxypeptidase (murein5px4p) (periplasm) | H2O + two disacharide linked murein units, pentapeptide crosslinked tetrapeptide (A2pm->D-ala) (middle of chain) => D-Alanine + two disacharide linked murein units, tetrapeptide corsslinked tetrapeptide (A2pm->D-ala) (middle of chain) | periplasm | 3.4.16.4 | dacA [b0632] or dacB [b3182] or dacC [b0839] or dacD [b2010] | -
murein L,D-carboxypeptidase (murein5px4p) (periplasm) | H2O + two disacharide linked murein units, pentapeptide crosslinked tetrapeptide (A2pm->D-ala) (middle of chain) => two disacharide linked murein units, tripeptide crosslinked tetrapeptide (A2pm->D-ala) (middle of chain) + D-Alanyl-D-alanine | periplasm | 3.4.17.13 | - | -
murein crosslinking transpeptidase 1B:(A2pm->A2pm) (periplasm) | two linked disacharide pentapeptide murein units (uncrosslinked, middle of chain) => two disacharide linked murein units, pentapeptide corsslinked tripeptide (A2pm->A2pm) (middle of chain) + D-Alanyl-D-alanine | periplasm | - | mrcB [b0149] or mrcA [b3396] | -
murein L,D-carboxypeptidase (murein5px3p) (periplasm) | H2O + two disacharide linked murein units, pentapeptide corsslinked tripeptide (A2pm->A2pm) (middle of chain) => D-Alanyl-D-alanine + two disacharide linked murein units, tripeptide crosslinked tripeptide (A2pm->A2pm) (middle of chain) | periplasm | 3.4.17.13 | - | -
murein D,D-carboxypeptidase (murein5p5p) (periplasm) | H2O + two linked disacharide pentapeptide murein units (uncrosslinked, middle of chain) => two linked disacharide pentapeptide and tetrapeptide murein units (uncrosslinked, middle of chain) + D-Alanine | periplasm | 3.4.16.4 | dacA [b0632] or dacB [b3182] or dacC [b0839] or dacD [b2010] | -
murein D,D-carboxypeptidase (murein5p4p) (periplasm) | H2O + two linked disacharide pentapeptide and tetrapeptide murein units (uncrosslinked, middle of chain) => two linked disacharide tetrapeptide murein units (uncrosslinked, middle of chain) + D-Alanine | periplasm | 3.4.16.4 | dacA [b0632] or dacB [b3182] or dacC [b0839] or dacD [b2010] | -
murein L,D-carboxypeptidase (murein4p4p) (periplasm) | H2O + two linked disacharide tetrapeptide murein units (uncrosslinked, middle of chain) => D-Alanine + two linked disacharide tetrapeptide and tripeptide murein units (uncrosslinked, middle of chain) | periplasm | 3.4.17.13 | - | -
murein L,D-carboxypeptidase (murein4p3p) (periplasm) | H2O + two linked disacharide tetrapeptide and tripeptide murein units (uncrosslinked, middle of chain) => two linked disacharide tripeptide murein units (uncrosslinked, middle of chain) + D-Alanine | periplasm | 3.4.17.13 | - | -
murein L,D-carboxypeptidase (murein5p5p) (periplasm) | H2O + two linked disacharide pentapeptide murein units (uncrosslinked, middle of chain) => two linked disacharide pentapeptide and tripeptide murein units (uncrosslinked, middle of chain) + D-Alanyl-D-alanine | periplasm | 3.4.17.13 | - | -
murein D,D-carboxypeptidase (murein5p3p) (periplasm) | H2O + two linked disacharide pentapeptide and tripeptide murein units (uncrosslinked, middle of chain) => D-Alanine + two linked disacharide tetrapeptide and tripeptide murein units (uncrosslinked, middle of chain) | periplasm | 3.4.16.4 | dacA [b0632] or dacB [b3182] or dacC [b0839] or dacD [b2010] | -
murein polymerizing transglycosylase 2 (three linked units) | two linked disacharide pentapeptide murein units (uncrosslinked, middle of chain) [periplasm] + Undecaprenyl-diphospho-N-acetylmuramoyl-(N-acetylglucosamine)-L-ala-D-glu-meso-2,6-diaminopimeloyl-D-ala-D-ala [cytoplasm] => Undecaprenyl diphosphate [cytoplasm] + H+ [cytoplasm] + three linked disacharide pentapeptide murein units (uncrosslinked, middle of chain) [periplasm] | several | - | (mrcA [b3396] and murJ [b1069]) or (mrcB [b0149] and murJ [b1069]) or (murJ [b1069] and pbpC [b2519]) | -
murein crosslinking transpeptidase 1A:(A2pm->D-ala) (periplasm) | three linked disacharide pentapeptide murein units (uncrosslinked, middle of chain) => 2 D-Alanine + three disacharide linked murein units (pentapeptide crosslinked tetrapeptide (A2pm->D-ala) tetrapeptide corsslinked tetrapeptide (A2pm->D-ala)) (middle of chain) | periplasm | - | ftsI [b0084] or mrdA [b0635] or mrcA [b3396] or mrcB [b0149] | -
murein D,D-carboxypeptidase (murein5px4px4p) (periplasm) | H2O + three disacharide linked murein units (pentapeptide crosslinked tetrapeptide (A2pm->D-ala) tetrapeptide corsslinked tetrapeptide (A2pm->D-ala)) (middle of chain) => D-Alanine + three disacharide linked murein units (tetrapeptide crosslinked tetrapeptide (A2pm->D-ala) & tetrapeptide corsslinked tetrapeptide (A2pm->D-ala)) (middle of chain) | periplasm | 3.4.16.4 | dacA [b0632] or dacB [b3182] or dacC [b0839] or dacD [b2010] | -